One subsystem of Pseudomonas_E_sp__S8_bc07__testmultiplegenomes_RAST_fbamodel_SEED_model (TheMEMOLab/SalmonMicrobialGenomeAtlas_SMGA), a genome-scale metabolic model of an organism or community that the file does not name: 12 reactions and 12 genes.
The model file names no subsystems; reactions are grouped by the subsystem or pathway that their identifiers have in BiGG, VMH, KEGG or MetaCyc, so a group may be only a fragment of its pathway.

1. 2 3 Dihydroxy 3 methylpentanoate NADP plus oxidoreductase isomerizing, EC 1.1.1.86
   NADP + 2,3-Dihydroxy-3-methylvalerate ⇌ NADPH + H+ + (R)-3-Hydroxy-3-methyl-2-oxopentanoate  (cytosol_0)
   Genes: Pseudomonas_E_sp._S8_bc07__testmultiplegenomes.RAST.CDS.5574

2. L-Valine:pyruvate aminotransferase, EC 2.6.1.66
   Pyruvate + L-Valine ⇌ L-Alanine + 3-Methyl-2-oxobutanoate  (cytosol_0)
   Genes: Pseudomonas_E_sp._S8_bc07__testmultiplegenomes.RAST.CDS.5555

3. acetyl CoA 3 methyl 2 oxobutanoate C acetyltransferase thioester hydrolysing carboxymethyl forming, EC 2.3.3.13, 4.1.3.12
   H2O + Acetyl-CoA + 3-Methyl-2-oxobutanoate → CoA + H+ + 2-Isopropylmalate  (cytosol_0)
   Genes: Pseudomonas_E_sp._S8_bc07__testmultiplegenomes.RAST.CDS.5840

4. 2-Isopropylmalate hydro-lyase, EC 4.2.1.33
   2-Isopropylmalate ⇌ H2O + 2-Isopropylmaleate  (cytosol_0)
   Genes: (Pseudomonas_E_sp._S8_bc07__testmultiplegenomes.RAST.CDS.2252 or Pseudomonas_E_sp._S8_bc07__testmultiplegenomes.RAST.CDS.2591) or ((Pseudomonas_E_sp._S8_bc07__testmultiplegenomes.RAST.CDS.2591 or Pseudomonas_E_sp._S8_bc07__testmultiplegenomes.RAST.CDS.2252) and (Pseudomonas_E_sp._S8_bc07__testmultiplegenomes.RAST.CDS.2592 or Pseudomonas_E_sp._S8_bc07__testmultiplegenomes.RAST.CDS.2253)) or (Pseudomonas_E_sp._S8_bc07__testmultiplegenomes.RAST.CDS.2253 or Pseudomonas_E_sp._S8_bc07__testmultiplegenomes.RAST.CDS.2592)

5. 3-Isopropylmalate hydro-lyase, EC 4.2.1.33
   3-Isopropylmalate ⇌ H2O + 2-Isopropylmaleate  (cytosol_0)
   Genes: (Pseudomonas_E_sp._S8_bc07__testmultiplegenomes.RAST.CDS.2252 or Pseudomonas_E_sp._S8_bc07__testmultiplegenomes.RAST.CDS.2591) or ((Pseudomonas_E_sp._S8_bc07__testmultiplegenomes.RAST.CDS.2592 or Pseudomonas_E_sp._S8_bc07__testmultiplegenomes.RAST.CDS.2253) and (Pseudomonas_E_sp._S8_bc07__testmultiplegenomes.RAST.CDS.2252 or Pseudomonas_E_sp._S8_bc07__testmultiplegenomes.RAST.CDS.2591)) or (Pseudomonas_E_sp._S8_bc07__testmultiplegenomes.RAST.CDS.2592 or Pseudomonas_E_sp._S8_bc07__testmultiplegenomes.RAST.CDS.2253)

6. 3-Isopropylmalate:NAD+ oxidoreductase, EC 1.1.1.85
   NAD + 3-Isopropylmalate ⇌ NADH + H+ + 2-isopropyl-3-oxosuccinate  (cytosol_0)
   Genes: Pseudomonas_E_sp._S8_bc07__testmultiplegenomes.RAST.CDS.2250

7. 2-Oxo-4-methyl-3-carboxypentanoate decarboxylation
   H+ + 2-isopropyl-3-oxosuccinate → CO2 + 4MOP  (cytosol_0)
   Genes: unknown gene

8. L-Isoleucine:NAD+ oxidoreductase(deaminating), EC 1.4.1.9
   H2O + NAD + L-Isoleucine ⇌ NADH + NH3 + H+ + 3MOP  (cytosol_0)
   Genes: Pseudomonas_E_sp._S8_bc07__testmultiplegenomes.RAST.CDS.3434

9. 2 3 Dihydroxy 3 methylpentanoate hydro lyase, EC 4.2.1.9
   2,3-Dihydroxy-3-methylvalerate → H2O + 3MOP  (cytosol_0)
   Genes: Pseudomonas_E_sp._S8_bc07__testmultiplegenomes.RAST.CDS.4922

10. 2R 3S 3 methylmalate NAD plus oxidoreductase, EC 1.1.1.85
   NADH + CO2 + 2-Oxobutyrate ⇌ NAD + D-erythro-3-Methylmalate  (cytosol_0)
   Genes: Pseudomonas_E_sp._S8_bc07__testmultiplegenomes.RAST.CDS.2250

11. 2 3 Dihydroxy 3 methylbutanoate NADP plus oxidoreductase isomerizing, EC 1.1.1.86
   NADP + 2,3-Dihydroxy-isovalerate ⇌ NADPH + H+ + 2-Oxo-3-hydroxyisovalerate  (cytosol_0)
   Genes: Pseudomonas_E_sp._S8_bc07__testmultiplegenomes.RAST.CDS.5574

12. pyruvate 2 oxobutanoate acetaldehydetransferase decarboxylating, EC 2.2.1.6
   Pyruvate + H+ + 2-Oxobutyrate → CO2 + 2-Aceto-2-hydroxybutanoate  (cytosol_0)
   Genes: Pseudomonas_E_sp._S8_bc07__testmultiplegenomes.RAST.CDS.5572 or Pseudomonas_E_sp._S8_bc07__testmultiplegenomes.RAST.CDS.5573

Subsystem: Valine, leucine and isoleucine biosynthesis